['β-Alanine metabolism'] in an organism or community that the file does not name
Subsystem of Empty model structure (CompBtBs/COBRAxy), a genome-scale metabolic model of an organism or community that the file does not name. It holds 3 reactions and 8 genes.

- carnosinec + H2Oc => bAlac + histidinec in the cytosol. NBAHH, encoded by AQP8 or MIP or AQP5 or AQP2 or AQP4 or AQP1.
- bAlac + ATPc + histidinec => AMPc + carnosinec + Hc + Ppic in the cytosol. HisAlaLigase, encoded by CARNS1.
- aspartatec + Hc => bAlac + CO2c in the cytosol. Aspartate 1-decarboxylase (EC 4.1.1.11, 4.1.1.15), encoded by GAD1.

Genes: AQP8, MIP, AQP5, AQP2, AQP4, AQP1, CARNS1, GAD1